Pathway: Metabolic pathways - Runella sp. SP2 (part 5 of 8)
KEGG pathway rup01100
Organism: Runella sp. SP2 (Prokaryotes > Bacteria > Bacteroidota > Runella)
Projected from a reference pathway through KEGG orthologs, so not all of it need apply to this organism.

Serine biosynthesis, glycerate-3P => serine (module M00020, partly present):
(2) 3-Phosphonooxypyruvate <=> O-Phospho-L-serine. O-Phospho-L-serine + 2-Oxoglutarate <=> 3-Phosphonooxypyruvate + L-Glutamate (R04173, EC 2.6.1.52). Catalysed by phosphoserine aminotransferase: DTQ70_13160, DTQ70_24305.
(3) O-Phospho-L-serine <=> L-Serine. Reaction R00582. No gene is listed for this step.

Assimilatory nitrate reduction, nitrate => ammonia (module M00531, partly present):
(1) Nitrate <=> Nitrite. Nitrite + H2O + 2 Oxidized ferredoxin <=> Nitrate + 2 Reduced ferredoxin (R00791, EC 1.7.7.2). Catalysed by ferredoxin-nitrate reductase: DTQ70_15030.
(2) Nitrite <=> Ammonia. Ammonia + 3 NAD+ + 2 H2O <=> Nitrite + 3 NADH + 3 H+ (R00787, EC 1.7.1.15). Catalysed by nitrite reductase (NADH) large subunit: DTQ70_20730; nitrite reductase (NADH) small subunit: nirD (DTQ70_20725).

Catechol ortho-cleavage, catechol => 3-oxoadipate (module M00568, partly present):
(1) Catechol <=> cis,cis-Muconate. Reaction R00817. No gene is listed for this step.
(2) cis,cis-Muconate <=> (S)-5-Oxo-2,5-dihydrofuran-2-acetate (R06989, EC 5.5.1.1). Catalysed by muconate cycloisomerase: DTQ70_25035.
(3) (S)-5-Oxo-2,5-dihydrofuran-2-acetate <=> 2-Oxo-2,3-dihydrofuran-5-acetate. Reaction R06990. No gene is listed for this step.
(4) 2-Oxo-2,3-dihydrofuran-5-acetate <=> 3-Oxoadipate. 2-Oxo-2,3-dihydrofuran-5-acetate + H2O <=> 3-Oxoadipate (R02991, EC 3.1.1.24). Catalysed by 3-oxoadipate enol-lactonase / 4-carboxymuconolactone decarboxylase: pcaD (DTQ70_10645).

Triacylglycerol biosynthesis (module M00089, partly present):
(1) sn-Glycerol 3-phosphate <=> 1-Acyl-sn-glycerol 3-phosphate. sn-Glycerol 3-phosphate + Acyl-CoA <=> 1-Acyl-sn-glycerol 3-phosphate + CoA (R00851, EC 2.3.1.15). Catalysed by glycerol-3-phosphate O-acyltransferase / dihydroxyacetone phosphate acyltransferase: DTQ70_11465.
(2) 1-Acyl-sn-glycerol 3-phosphate <=> Phosphatidate. Phosphatidate + CoA <=> 1-Acyl-sn-glycerol 3-phosphate + Acyl-CoA (R02241, EC 2.3.1.51). Catalysed by 1-acyl-sn-glycerol-3-phosphate acyltransferase: DTQ70_17975, DTQ70_24465.
(3) Phosphatidate <=> 1,2-Diacyl-sn-glycerol. Reaction R02239. No gene is listed for this step.
(4) 1,2-Diacyl-sn-glycerol <=> Triacylglycerol. Reaction R02251. No gene is listed for this step.

Glycogen degradation, glycogen => glucose-6P (module M00855, partly present):
(1) Starch <=> D-Glucose 1-phosphate. Starch + Orthophosphate <=> Amylose + D-Glucose 1-phosphate (R02111, EC 2.4.1.1). Catalysed by glycogen phosphorylase: glgP (DTQ70_12590).
(2) D-Glucose 1-phosphate <=> D-Glucose 6-phosphate (R08639, EC 5.4.2.2). Catalysed by phosphoglucomutase: DTQ70_14900.

Guanine ribonucleotide degradation, GMP => Urate (module M00959, partly present):
(1) GMP <=> Guanosine. GMP + H2O <=> Guanosine + Orthophosphate (R01227, EC 3.1.3.5). Catalysed by 5'-nucleotidase: DTQ70_05410, DTQ70_29625; 5'/3'-nucleotidase: DTQ70_17365.
(2) Guanosine <=> Guanine. Guanosine + Orthophosphate <=> Guanine + alpha-D-Ribose 1-phosphate (R02147, EC 2.4.2.1). Catalysed by purine-nucleoside phosphorylase: DTQ70_09200; purine-nucleoside/S-methyl-5'-thioadenosine phosphorylase / adenosine deaminase: pgeF.
(3) Guanine <=> Xanthine. Reaction R01676. No gene is listed for this step.
(4) Xanthine <=> Urate. Reaction R02103 or R02107. No gene is listed for this step.

GDP-DDmanHep biosynthesis, sedoheptulose-7P => GDP-DDmanHep (module M01028, partly present):
(1) Sedoheptulose 7-phosphate <=> D-glycero-alpha-D-manno-Heptose 7-phosphate (R09769, EC 5.3.1.28). Catalysed by D-sedoheptulose 7-phosphate isomerase: DTQ70_14715.
(2) D-glycero-alpha-D-manno-Heptose 7-phosphate <=> D-glycero-alpha-D-manno-Heptose 1,7-bisphosphate. Reaction R09770. No gene is listed for this step.
(3) D-glycero-alpha-D-manno-Heptose 1,7-bisphosphate <=> D-glycero-alpha-D-manno-Heptose 1-phosphate. D-glycero-alpha-D-manno-Heptose 1,7-bisphosphate + H2O <=> D-glycero-alpha-D-manno-Heptose 1-phosphate + Orthophosphate (R09771, EC 3.1.3.83). Catalysed by D-glycero-D-manno-heptose 1,7-bisphosphate phosphatase: DTQ70_03170.
(4) D-glycero-alpha-D-manno-Heptose 1-phosphate <=> GDP-D-glycero-alpha-D-manno-heptose. Reaction R09772. No gene is listed for this step.

UDP-GalNAcA biosynthesis, UDP-GlcNAc => UDP-GalNAcA (module M01036, partly present):
(1) UDP-N-acetyl-alpha-D-glucosamine <=> UDP-N-acetyl-2-amino-2-deoxy-D-glucuronate. UDP-N-acetyl-alpha-D-glucosamine + 2 NAD+ + H2O <=> UDP-N-acetyl-2-amino-2-deoxy-D-glucuronate + 2 NADH + 2 H+ (R00421, EC 1.1.1.136). Catalysed by UDP-N-acetyl-D-glucosamine/UDP-N-acetyl-D-galactosamine dehydrogenase: DTQ70_28210.
(2) UDP-N-acetyl-2-amino-2-deoxy-D-glucuronate <=> UDP-N-acetyl-D-galactosaminuronic acid. Reaction R08706. No gene is listed for this step.
(3) From the substrate of step 1: UDP-N-acetyl-alpha-D-glucosamine <=> UDP-N-acetyl-D-galactosamine. Reaction R00418. No gene is listed for this step.
(4) UDP-N-acetyl-D-galactosamine <=> UDP-N-acetyl-D-galactosaminuronic acid. UDP-N-acetyl-D-galactosamine + 2 NAD+ + H2O <=> UDP-N-acetyl-D-galactosaminuronic acid + 2 NADH + 2 H+ (R06894, EC 1.1.1.-). Catalysed by UDP-N-acetyl-D-glucosamine/UDP-N-acetyl-D-galactosamine dehydrogenase: DTQ70_28210.

Lutein biosynthesis, plants, lycopene => lutein (module M01040, partly present):
(1) Lycopene <=> delta-Carotene. Reaction R06963. No gene is listed for this step.
(2) delta-Carotene <=> alpha-Carotene (R06962, EC 5.5.1.19). Catalysed by lycopene beta-cyclase: DTQ70_16360.
(3) alpha-Carotene <=> Zeinoxanthin. alpha-Carotene + 2 Reduced ferredoxin + H+ + Oxygen <=> Zeinoxanthin + 2 Oxidized ferredoxin + H2O (R07530, EC 1.14.15.24). Catalysed by beta-carotene 3-hydroxylase: DTQ70_19700.
(4) Zeinoxanthin <=> Lutein. Reaction R07531. No gene is listed for this step.

UDP-GlcA biosynthesis, myo-inositol => GlcA => UDP-GlcA (module M00994, partly present):
(1) myo-Inositol <=> D-Glucuronate. myo-Inositol + Oxygen <=> D-Glucuronate + H2O (R01184, EC 1.13.99.1). Catalysed by inositol oxygenase: DTQ70_20035.
(2) D-Glucuronate <=> D-Glucuronate 1-phosphate. ATP + D-Glucuronate <=> ADP + D-Glucuronate 1-phosphate (R01476, EC 2.7.1.43). Catalysed by glucuronokinase: DTQ70_14515.
(3) D-Glucuronate 1-phosphate <=> UDP-glucuronate. Reaction R01381. No gene is listed for this step.

Further reactions:
  Delta7-Avenasterol <=> 5-Dehydroavenasterol. Delta7-Avenasterol + 2 Ferrocytochrome b5 + Oxygen + 2 H+ <=> 5-Dehydroavenasterol + 2 Ferricytochrome b5 + 2 H2O (R07486, EC 1.14.19.20). Catalysed by Delta7-sterol 5-desaturase: DTQ70_00965.
  Episterol <=> 5-Dehydroepisterol. Episterol + 2 Ferrocytochrome b5 + Oxygen + 2 H+ <=> 5-Dehydroepisterol + 2 Ferricytochrome b5 + 2 H2O (R07491, EC 1.14.19.20). Catalysed by Delta7-sterol 5-desaturase: DTQ70_00965.
  3-Hydroxypropionyl-CoA <=> Propenoyl-CoA. 3-Hydroxypropionyl-CoA <=> Propenoyl-CoA + H2O (R03045, EC 4.2.1.17). Catalysed by 3-hydroxyacyl-CoA dehydrogenase / enoyl-CoA hydratase / 3-hydroxybutyryl-CoA epimerase: DTQ70_11570.
  Lathosterol <=> 7-Dehydrocholesterol. Lathosterol + 2 Ferrocytochrome b5 + Oxygen + 2 H+ <=> 7-Dehydrocholesterol + 2 Ferricytochrome b5 + 2 H2O (R07215, EC 1.14.19.20). Catalysed by Delta7-sterol 5-desaturase: DTQ70_00965.
  3-Oxo-OPC8-CoA <=> OPC6-CoA. OPC6-CoA + Acetyl-CoA <=> CoA + 3-Oxo-OPC8-CoA (R07891, EC 2.3.1.16). Catalysed by acetyl-CoA acyltransferase: DTQ70_29740.
  3-Oxo-OPC6-CoA <=> OPC4-CoA. OPC4-CoA + Acetyl-CoA <=> CoA + 3-Oxo-OPC6-CoA (R07895, EC 2.3.1.16). Catalysed by acetyl-CoA acyltransferase: DTQ70_29740.
  3-Oxo-OPC4-CoA <=> (+)-7-Isojasmonic acid CoA. (+)-7-Isojasmonic acid CoA + Acetyl-CoA <=> CoA + 3-Oxo-OPC4-CoA (R07899, EC 2.3.1.16). Catalysed by acetyl-CoA acyltransferase: DTQ70_29740.
  (2S)-Ethylmalonyl-CoA <=> (2R)-Ethylmalonyl-CoA (R09979, EC 5.1.99.1). Catalysed by methylmalonyl-CoA/ethylmalonyl-CoA epimerase: mce.
  2-Oxoglutarate <=> L-Glutamate. L-Glutamate + NADP+ + H2O <=> 2-Oxoglutarate + Ammonia + NADPH + H+ (R00248, EC 1.4.1.13). Catalysed by glutamate synthase (NADPH) large chain: DTQ70_08600; glutamate synthase (NADPH) small chain: DTQ70_08605.
  D-Erythrose 4-phosphate + Glycerone phosphate <=> Sedoheptulose 1,7-bisphosphate. Sedoheptulose 1,7-bisphosphate <=> Glycerone phosphate + D-Erythrose 4-phosphate (R01829, EC 4.1.2.13). Catalysed by fructose-bisphosphate aldolase, class II: DTQ70_14950.
  5'-Methylthioadenosine <=> 5-Methylthio-D-ribose. 5'-Methylthioadenosine + H2O <=> Adenine + 5-Methylthio-D-ribose (R01401, EC 3.2.2.9). Catalysed by adenosylhomocysteine nucleosidase: DTQ70_23375.
  5-Methylthio-D-ribose <=> S-Methyl-5-thio-D-ribose 1-phosphate. ATP + 5-Methylthio-D-ribose <=> ADP + S-Methyl-5-thio-D-ribose 1-phosphate (R04143, EC 2.7.1.100). Catalysed by 5-methylthioribose kinase: DTQ70_10030.
  5'-Methylthioadenosine <=> S-Methyl-5-thio-D-ribose 1-phosphate. 5'-Methylthioadenosine + Orthophosphate <=> Adenine + S-Methyl-5-thio-D-ribose 1-phosphate (R01402, EC 2.4.2.28). Catalysed by purine-nucleoside/S-methyl-5'-thioadenosine phosphorylase / adenosine deaminase: pgeF.
  5-Methylphenazine-1-carboxylate <=> Pyocyanine. 5-Methylphenazine-1-carboxylate + NADH + Oxygen <=> Pyocyanine + NAD+ + CO2 + H2O (R11346, EC 1.14.13.218). Catalysed by 5-methylphenazine-1-carboxylate 1-monooxygenase: DTQ70_10575.
  (S)-2-Hydroxyglutarate <=> 2-Oxoglutarate. (S)-2-Hydroxyglutarate + Quinone <=> 2-Oxoglutarate + Hydroquinone (R12217, EC 1.1.5.13). Catalysed by (S)-2-hydroxyglutarate dehydrogenase: DTQ70_20110.
  Glutaryl-CoA <=> Crotonoyl-CoA. Glutaryl-CoA + Electron-transferring flavoprotein <=> Crotonoyl-CoA + Reduced electron-transferring flavoprotein + CO2 (R02488, EC 1.3.8.6). Catalysed by glutaryl-CoA dehydrogenase: DTQ70_09340.
  L-2-Aminoadipate 6-semialdehyde <=> L-2-Aminoadipate (R13037). Catalysed by L-aminoadipate-semialdehyde dehydrogenase: DTQ70_04540.
  D-Glycerate <=> 2-Phospho-D-glycerate. D-Glycerate + ATP <=> 2-Phospho-D-glycerate + ADP (R08572, EC 2.7.1.165). Catalysed by glycerate 2-kinase: DTQ70_10265.
  4-Amino-5-hydroxymethyl-2-methylpyrimidine diphosphate + 2-(2-Carboxy-4-methylthiazol-5-yl)ethyl phosphate <=> Thiamin monophosphate. 4-Amino-5-hydroxymethyl-2-methylpyrimidine diphosphate + 2-(2-Carboxy-4-methylthiazol-5-yl)ethyl phosphate <=> Thiamin monophosphate + Diphosphate + CO2 (R10712, EC 2.5.1.3). Catalysed by thiamine-phosphate pyrophosphorylase: DTQ70_07920.
  Thiamin monophosphate <=> Thiamin diphosphate. ATP + Thiamin monophosphate <=> ADP + Thiamin diphosphate (R00617, EC 2.7.4.16). Catalysed by thiamine-monophosphate kinase: thiL (DTQ70_19730).
  2-Methoxy-6-all-trans-polyprenyl-1,4-benzoquinol <=> 5-Methoxy-2-methyl-3-(all-trans-polyprenyl)benzene-1,4-diol. S-Adenosyl-L-methionine + 2-Methoxy-6-all-trans-polyprenyl-1,4-benzoquinol <=> S-Adenosyl-L-homocysteine + 5-Methoxy-2-methyl-3-(all-trans-polyprenyl)benzene-1,4-diol (R09737, EC 2.1.1.201). Catalysed by demethylmenaquinone methyltransferase / 2-methoxy-6-polyprenyl-1,4-benzoquinol methylase: DTQ70_23415.
  D-Xylulose <=> D-Xylulose 5-phosphate. ATP + D-Xylulose <=> ADP + D-Xylulose 5-phosphate (R01639, EC 2.7.1.17). Catalysed by xylulokinase: DTQ70_22080.
  Cob(II)yrinate a,c diamide <=> Adenosyl cobyrinate a,c diamide. 2 ATP + 2 Cob(II)yrinate a,c diamide + [Reduced NADPH---hemoprotein reductase] <=> 2 Triphosphate + 2 Adenosyl cobyrinate a,c diamide + [Oxidized NADPH---hemoprotein reductase] (R12184, EC 2.5.1.17). Catalysed by cob(I)alamin adenosyltransferase: DTQ70_29555.
  Heparan sulfate <=> (GlcA)2 (GlcN)1 (GlcNAc)1 (LIdoA)1 (S)4. Heparan sulfate + H2O <=> Heparan sulfate + G13034 (R07811, EC 3.2.1.166). Catalysed by heparanase: DTQ70_06315.
  (GlcA)2 (GlcNAc)1 (S)1 <=> (GlcA)1 (GlcNAc)1 (S)1. G13040 + H2O <=> G09660 + D-Glucuronate (R07818, EC 3.2.1.31). Catalysed by beta-glucuronidase: DTQ70_20825.
  Phenylacetyl-CoA <=> 2-(1,2-Epoxy-1,2-dihydrophenyl)acetyl-CoA. Phenylacetyl-CoA + Oxygen + NADPH + H+ <=> 2-(1,2-Epoxy-1,2-dihydrophenyl)acetyl-CoA + H2O + NADP+ (R09838, EC 1.14.13.149). Catalysed by ring-1,2-phenylacetyl-CoA epoxidase subunit PaaE: DTQ70_04770.
  2-(1,2-Epoxy-1,2-dihydrophenyl)acetyl-CoA <=> 2-Oxepin-2(3H)-ylideneacetyl-CoA (R09837, EC 5.3.3.18). Catalysed by 2-(1,2-epoxy-1,2-dihydrophenyl)acetyl-CoA isomerase: DTQ70_03445.
  3-Oxo-5,6-dehydrosuberyl-CoA <=> 5-Carboxy-2-pentenoyl-CoA. 3-Oxo-5,6-dehydrosuberyl-CoA + CoA <=> 5-Carboxy-2-pentenoyl-CoA + Acetyl-CoA (R09839, EC 2.3.1.223). Catalysed by 2-(1,2-epoxy-1,2-dihydrophenyl)acetyl-CoA isomerase: DTQ70_03445.
  5-Carboxy-2-pentenoyl-CoA <=> (3S)-3-Hydroxyadipyl-CoA. 5-Carboxy-2-pentenoyl-CoA + H2O <=> (3S)-3-Hydroxyadipyl-CoA (R06942, EC 4.2.1.17). Catalysed by 3-hydroxyacyl-CoA dehydrogenase / enoyl-CoA hydratase / 3-hydroxybutyryl-CoA epimerase: DTQ70_11570.
  (3S)-3-Hydroxyadipyl-CoA <=> 3-Oxoadipyl-CoA. (3S)-3-Hydroxyadipyl-CoA + NAD+ <=> 3-Oxoadipyl-CoA + NADH + H+ (R06941, EC 1.1.1.157, 1.1.1.35). Catalysed by 3-hydroxybutyryl-CoA dehydrogenase: DTQ70_09125, DTQ70_25030; 3-hydroxyacyl-CoA dehydrogenase / enoyl-CoA hydratase / 3-hydroxybutyryl-CoA epimerase: DTQ70_11570.
  3-Oxoadipyl-CoA <=> Succinyl-CoA. Succinyl-CoA + Acetyl-CoA <=> CoA + 3-Oxoadipyl-CoA (R00829, EC 2.3.1.16). Catalysed by acetyl-CoA acyltransferase: DTQ70_29740.
  Coproporphyrin III <=> Fe-coproporphyrin III. Fe-coproporphyrin III + 2 H+ <=> Coproporphyrin III + Fe2+ (R11329, EC 4.99.1.9). Catalysed by protoporphyrin/coproporphyrin ferrochelatase: DTQ70_21555.
  3-Hydroxy-L-kynurenine <=> 3-Hydroxyanthranilate. 3-Hydroxy-L-kynurenine + H2O <=> 3-Hydroxyanthranilate + L-Alanine (R02668, EC 3.7.1.3). Catalysed by kynureninase: kynU (DTQ70_22635).
  (2S,3R)-3-Hydroxybutane-1,2,3-tricarboxylate <=> Succinate. (2S,3R)-3-Hydroxybutane-1,2,3-tricarboxylate <=> Pyruvate + Succinate (R00409, EC 4.1.3.30). Catalysed by isocitrate/methylisocitrate lyase: DTQ70_27885.
  GDP-mannose <=> GDP-L-galactose (R00889, EC 5.1.3.18). Catalysed by GDP-D-mannose 3', 5'-epimerase: DTQ70_00595.
  Pyruvate <=> L-Alanine. L-Alanine + 2-Oxoglutarate <=> Pyruvate + L-Glutamate (R00258, EC 2.6.1.2). Catalysed by alanine-synthesizing transaminase: DTQ70_09875.
  Coenzyme M 7-mercaptoheptanoylthreonine-phosphate heterodisulfide <=> Coenzyme B + Coenzyme M. Coenzyme M 7-mercaptoheptanoylthreonine-phosphate heterodisulfide + Dihydromethanophenazine <=> Coenzyme B + Coenzyme M + Methanophenazine (R04540, EC 1.8.98.1). Catalysed by heterodisulfide reductase subunit D: DTQ70_03490.
  Anthraniloyl-CoA <=> 2-Methylquinolin-4-ol. Anthraniloyl-CoA + 2 Malonyl-CoA <=> 2-Methylquinolin-4-ol + 3 CO2 + 3 CoA (R12049, EC 2.3.1.-). Catalysed by acyl carrier protein: acpP (DTQ70_20425), DTQ70_28280.
  Indoleglycerol phosphate <=> Indole. Indoleglycerol phosphate <=> Indole + D-Glyceraldehyde 3-phosphate (R02340, EC 4.2.1.20). Catalysed by tryptophan synthase alpha chain: DTQ70_06850; tryptophan synthase beta chain: trpB; tryptophan synthase beta chain: DTQ70_01490.
  Acetate <=> Acetyl-CoA. ATP + Acetate + CoA <=> AMP + Diphosphate + Acetyl-CoA (R00235, EC 6.2.1.1). Catalysed by acetyl-CoA synthetase: acs (DTQ70_27945).
  5,10-Methylenetetrahydrofolate <=> 5-Methyltetrahydrofolate. 5-Methyltetrahydrofolate + NAD+ <=> 5,10-Methylenetetrahydrofolate + NADH + H+ (R07168, EC 1.5.1.54). Catalysed by methylenetetrahydrofolate reductase (NADH): metF (DTQ70_05155).
  2-Oxo-3-hydroxy-4-phosphobutanoate <=> O-Phospho-4-hydroxy-L-threonine. O-Phospho-4-hydroxy-L-threonine + 2-Oxoglutarate <=> 2-Oxo-3-hydroxy-4-phosphobutanoate + L-Glutamate (R05085, EC 2.6.1.52). Catalysed by phosphoserine aminotransferase: DTQ70_13160, DTQ70_24305.
  3-Amino-2-oxopropyl phosphate <=> Pyridoxine phosphate. 3-Amino-2-oxopropyl phosphate + 1-Deoxy-D-xylulose 5-phosphate <=> Pyridoxine phosphate + Orthophosphate + 2 H2O (R05838, EC 2.6.99.2). Catalysed by pyridoxine 5-phosphate synthase: DTQ70_29750.
  Pyridoxine phosphate <=> Pyridoxal phosphate. Pyridoxine phosphate + Oxygen <=> Hydrogen peroxide + Pyridoxal phosphate (R00278, EC 1.4.3.5). Catalysed by pyridoxamine 5'-phosphate oxidase: pdxH (DTQ70_09305).
  L-4-Hydroxyphenylglycine + L-Arginine + L-Serine <=> Nocardicin G. 5 ATP + 3 L-4-Hydroxyphenylglycine + L-Arginine + L-Serine + H2O <=> 5 AMP + 5 Diphosphate + Nocardicin G + L-4-Hydroxyphenylglycyl-L-arginine (R10880). Catalysed by MbtH protein: DTQ70_14580.
  D-Galactonate <=> 2-Dehydro-3-deoxy-D-galactonate. D-Galactonate <=> 2-Dehydro-3-deoxy-D-galactonate + H2O (R03033, EC 4.2.1.6). Catalysed by galactonate dehydratase: DTQ70_11645.
  D-Glyceraldehyde 3-phosphate <=> 3-Phospho-D-glycerate. D-Glyceraldehyde 3-phosphate + NADP+ + H2O <=> 3-Phospho-D-glycerate + NADPH + H+ (R01058, EC 1.2.1.9). Catalysed by glyceraldehyde-3-phosphate dehydrogenase (NADP+): DTQ70_25285.
  Thiamin monophosphate <=> Thiamine. Thiamin monophosphate + H2O <=> Thiamine + Orthophosphate (R02135, EC 3.1.3.1, 3.1.3.100). Catalysed by alkaline phosphatase: DTQ70_10260, DTQ70_13840; ribosome biogenesis GTPase / thiamine phosphate phosphatase: rsgA (DTQ70_05225).
  Thiamine <=> Thiamin diphosphate. ATP + Thiamine <=> AMP + Thiamin diphosphate (R00619, EC 2.7.6.2). Catalysed by thiamine pyrophosphokinase: DTQ70_16755.
  UDP-N-acetyl-alpha-D-glucosamine <=> UDP-2-acetamido-2,6-dideoxy-beta-L-arabino-hexos-4-ulose. UDP-N-acetyl-alpha-D-glucosamine <=> UDP-2-acetamido-2,6-dideoxy-beta-L-arabino-hexos-4-ulose + H2O (R09697, EC 4.2.1.115). Catalysed by UDP-N-acetylglucosamine 4,6-dehydratase: pseB (DTQ70_19090).
  2-trans,6-trans-Farnesal <=> Farnesoic acid. 2-trans,6-trans-Farnesal + NAD+ + H2O <=> Farnesoic acid + NADH + H+ (R08146, EC 1.2.1.3). Catalysed by aldehyde dehydrogenase (NAD+): DTQ70_01400.
  Pimeloyl-[acyl-carrier protein] <=> 8-Amino-7-oxononanoate. Pimeloyl-[acyl-carrier protein] + L-Alanine <=> 8-Amino-7-oxononanoate + Acyl-carrier protein + CO2 (R10124, EC 2.3.1.47). Catalysed by 8-amino-7-oxononanoate synthase: DTQ70_19210, DTQ70_27080.
  Pimeloyl-CoA <=> 8-Amino-7-oxononanoate. Pimeloyl-CoA + L-Alanine <=> 8-Amino-7-oxononanoate + CoA + CO2 (R03210, EC 2.3.1.47). Catalysed by 8-amino-7-oxononanoate synthase: DTQ70_19210, DTQ70_27080.
  1-alpha-D-[(1->4)-alpha-D-Glucosyl](n-1)-alpha-D-glucopyranoside <=> alpha,alpha-Trehalose. 1-alpha-D-[(1->4)-alpha-D-Glucosyl](n-1)-alpha-D-glucopyranoside + H2O <=> alpha,alpha-Trehalose + Maltodextrin (R11256, EC 3.2.1.141). Catalysed by maltooligosyltrehalose trehalohydrolase: DTQ70_05655.
  L-Threonine <=> 2-Oxobutanoate. L-Threonine <=> 2-Oxobutanoate + Ammonia (R00996, EC 4.3.1.19). Catalysed by threonine dehydratase: ilvA (DTQ70_28565).
  (Gal)1 (GlcNAc)2 (S)1 <=> (Gal)1 (GlcNAc)1 (S)1. G13074 + H2O <=> G01391 + N-Acetyl-D-glucosamine (R07809, EC 3.2.1.52). Catalysed by hexosaminidase: DTQ70_16930, DTQ70_17600, DTQ70_23800, DTQ70_25055.
  (Gal)1 (GlcNAc)2 (S)2 <=> (Gal)1 (GlcNAc)1 (S)1. G13073 + H2O <=> G01391 + N-Acetyl-D-glucosamine 6-sulfate (R07810, EC 3.2.1.52). Catalysed by hexosaminidase: DTQ70_16930, DTQ70_17600, DTQ70_23800, DTQ70_25055.
  S-Adenosyl-L-homocysteine <=> S-Ribosyl-L-homocysteine. S-Adenosyl-L-homocysteine + H2O <=> S-Ribosyl-L-homocysteine + Adenine (R00194, EC 3.2.2.9). Catalysed by adenosylhomocysteine nucleosidase: DTQ70_23375.
  7,8-Dihydroneopterin 3'-triphosphate <=> 6-Pyruvoyltetrahydropterin. 7,8-Dihydroneopterin 3'-triphosphate <=> 6-Pyruvoyltetrahydropterin + Triphosphate (R04286, EC 4.2.3.12). Catalysed by 6-pyruvoyltetrahydropterin/6-carboxytetrahydropterin synthase: DTQ70_16490, DTQ70_17560.
  L-Serine <=> O-Acetyl-L-serine. L-Serine + Acetyl-CoA <=> O-Acetyl-L-serine + CoA (R00586, EC 2.3.1.30). Catalysed by serine O-acetyltransferase: DTQ70_06925, DTQ70_12405.
  N-Acetyl-D-mannosamine 6-phosphate <=> N-Acetylneuraminate 9-phosphate. N-Acetylneuraminate 9-phosphate + Orthophosphate <=> N-Acetyl-D-mannosamine 6-phosphate + Phosphoenolpyruvate + H2O (R04435, EC 2.5.1.56, 2.5.1.57). Catalysed by sialic acid synthase: DTQ70_21560.
  Ammonia <=> L-Glutamine. ATP + L-Glutamate + Ammonia <=> ADP + Orthophosphate + L-Glutamine (R00253, EC 6.3.1.2). Catalysed by glutamine synthetase: DTQ70_00840, DTQ70_17175, DTQ70_24445.
  Pseudaminic acid <=> CMP-pseudaminic acid. Pseudaminic acid + CTP <=> CMP-pseudaminic acid + Diphosphate (R09843, EC 2.7.7.81). Catalysed by pseudaminic acid cytidylyltransferase: pseF (DTQ70_19105).
  O-Phospho-L-homoserine <=> L-Threonine. O-Phospho-L-homoserine + H2O <=> L-Threonine + Orthophosphate (R01466, EC 4.2.3.1). Catalysed by threonine synthase: DTQ70_02935, DTQ70_28810.
  L-Xylulose 5-phosphate <=> L-Ribulose 5-phosphate. L-Ribulose 5-phosphate <=> L-Xylulose 5-phosphate (R03244, EC 5.1.3.22). Catalysed by L-ribulose-5-phosphate 3-epimerase: DTQ70_03575, DTQ70_06290, DTQ70_18145.
  L-Ribulose 5-phosphate <=> D-Xylulose 5-phosphate (R05850, EC 5.1.3.4). Catalysed by L-ribulose-5-phosphate 4-epimerase: DTQ70_19790.
  L-Serine <=> Pyruvate. L-Serine <=> Pyruvate + Ammonia (R00220, EC 4.3.1.17, 4.3.1.19). Catalysed by L-serine dehydratase: DTQ70_15375; threonine dehydratase: ilvA.
  3-Aminopropanal <=> beta-Alanine. 3-Aminopropanal + NAD+ + H2O <=> beta-Alanine + NADH + H+ (R00904, EC 1.2.1.3). Catalysed by aldehyde dehydrogenase (NAD+): DTQ70_01400.
  CDP-3,6-dideoxy-D-glucose <=> CDP-3,6-dideoxy-D-mannose (R04266, EC 5.1.3.10). Catalysed by CDP-paratose 2-epimerase: DTQ70_20665, DTQ70_25350.
  L-Glutamate + L-Cysteine <=> gamma-L-Glutamyl-L-cysteine. ATP + L-Glutamate + L-Cysteine <=> ADP + Orthophosphate + gamma-L-Glutamyl-L-cysteine (R00894, EC 6.3.2.2). Catalysed by glutamate---cysteine ligase / carboxylate-amine ligase: DTQ70_29765.
  Decaprenol phosphate + UDP-N-acetyl-D-glucosamine <=> GlcNAc-pyrophosphoryldecaprenol. UDP-N-acetyl-D-glucosamine + Decaprenol phosphate <=> UMP + GlcNAc-pyrophosphoryldecaprenol (R12075, EC 2.7.8.35). Catalysed by UDP-GlcNAc:undecaprenyl-phosphate/decaprenyl-phosphate GlcNAc-1-phosphate transferase: DTQ70_27690.
  1D-myo-Inositol 3-phosphate <=> myo-Inositol. 1D-myo-Inositol 3-phosphate + H2O <=> myo-Inositol + Orthophosphate (R01187, EC 3.1.3.25). Catalysed by myo-inositol-1(or 4)-monophosphatase: DTQ70_12070.
  N4-Acetylaminobutanal <=> 4-Acetamidobutanoate. N4-Acetylaminobutanal + NAD+ + H2O <=> 4-Acetamidobutanoate + NADH + H+ (R05050, EC 1.2.1.3). Catalysed by aldehyde dehydrogenase (NAD+): DTQ70_01400.
  (S)-Malate <=> Pyruvate + CO2. (S)-Malate + NADP+ <=> Pyruvate + CO2 + NADPH + H+ (R00216, EC 1.1.1.40). Catalysed by malate dehydrogenase (oxaloacetate-decarboxylating)(NADP+): DTQ70_08180.
  4-Amino-5-hydroxymethyl-2-methylpyrimidine diphosphate + 4-Methyl-5-(2-phosphooxyethyl)thiazole <=> Thiamin monophosphate. 4-Amino-5-hydroxymethyl-2-methylpyrimidine diphosphate + 4-Methyl-5-(2-phosphooxyethyl)thiazole <=> Diphosphate + Thiamin monophosphate (R03223, EC 2.5.1.3). Catalysed by thiamine-phosphate pyrophosphorylase: DTQ70_07920.
  3-(Methylthio)acryloyl-CoA <=> Methanethiol + Acetaldehyde. 3-(Methylthio)acryloyl-CoA + 2 H2O <=> Acetaldehyde + Methanethiol + CoA + CO2 (R10936, EC 4.2.1.155). Catalysed by (methylthio)acryloyl-CoA hydratase: DTQ70_10440.
  1,6-Anhydro-N-acetyl-beta-muramate <=> N-Acetylmuramic acid 6-phosphate. ATP + 1,6-Anhydro-N-acetyl-beta-muramate + H2O <=> ADP + N-Acetylmuramic acid 6-phosphate (R12755, EC 2.7.1.170). Catalysed by anhydro-N-acetylmuramic acid kinase: DTQ70_11025.
  Prephenate <=> 3-(4-Hydroxyphenyl)pyruvate. Prephenate + NAD+ <=> 3-(4-Hydroxyphenyl)pyruvate + CO2 + NADH + H+ (R01728, EC 1.3.1.12). Catalysed by prephenate dehydrogenase: DTQ70_11795.
  Pectin <=> Pectate. Pectin + n H2O <=> n Methanol + Pectate (R02362, EC 3.1.1.11). Catalysed by pectinesterase: DTQ70_11380, DTQ70_21470.
  L-Arogenate <=> L-Phenylalanine. L-Arogenate <=> L-Phenylalanine + H2O + CO2 (R00691, EC 4.2.1.51). Catalysed by chorismate mutase / prephenate dehydratase: DTQ70_16070.
  L-Glutamate 5-semialdehyde <=> L-Glutamate. L-Glutamate 5-semialdehyde + NADP+ + H2O <=> L-Glutamate + NADPH + H+ (R13148, EC 1.2.1.88). Catalysed by 1-pyrroline-5-carboxylate dehydrogenase: pruA (DTQ70_26265).
  D-Mannose 6-phosphate <=> 3-Deoxy-D-glycero-D-galacto-non-2-ulopyranosonate 9-phosphate. Phosphoenolpyruvate + D-Mannose 6-phosphate + H2O <=> 3-Deoxy-D-glycero-D-galacto-non-2-ulopyranosonate 9-phosphate + Orthophosphate (R11439, EC 2.5.1.132). Catalysed by sialic acid synthase: DTQ70_21560.
  N,N'-Diacetyllegionaminate <=> CMP-N,N'-diacetyllegionaminate. CTP + N,N'-Diacetyllegionaminate <=> CMP-N,N'-diacetyllegionaminate + Diphosphate (R10182, EC 2.7.7.82). Catalysed by CMP-N,N'-diacetyllegionaminic acid synthase: DTQ70_21565.
  Thiosulfate <=> Tetrathionate. 2 Thiosulfate + 2 Ferricytochrome c <=> Tetrathionate + 2 Ferrocytochrome c (R00029, EC 1.8.2.2). Catalysed by thiosulfate dehydrogenase: DTQ70_15625.
  GDP-4-dehydro-6-deoxy-D-mannose <=> GDP-L-fucose. GDP-L-fucose + NADP+ <=> GDP-4-dehydro-6-deoxy-D-mannose + NADPH + H+ (R05692, EC 1.1.1.271). Catalysed by GDP-L-fucose synthase: DTQ70_26480.
  UDP-N-acetyl-alpha-D-glucosamine <=> UDP-N-acetyl-D-mannosamine (R00420, EC 5.1.3.14). Catalysed by UDP-N-acetylglucosamine 2-epimerase (non-hydrolysing): DTQ70_10000, DTQ70_19830.
  Hexadecanoic acid <=> Palmitoyl-CoA. ATP + Hexadecanoic acid + CoA <=> AMP + Palmitoyl-CoA + Diphosphate (R01280, EC 6.2.1.3). Catalysed by long-chain-fatty-acid---CoA ligase: DTQ70_10940, DTQ70_24455, DTQ70_29255.
  Ubiquinone + NADH + H+ => Ubiquinol + NAD+. Ubiquinone + NADH + H+ + 4 H+ <=> Ubiquinol + NAD+ + 4 H+ (R11945, EC 7.1.1.2). Catalysed by NADH-quinone oxidoreductase subunit A: DTQ70_00835, DTQ70_10975; NADH-quinone oxidoreductase subunit B: DTQ70_10980, DTQ70_23885; NADH-quinone oxidoreductase subunit C: DTQ70_10985, DTQ70_23880; NADH-quinone oxidoreductase subunit D: DTQ70_10990, DTQ70_21905; NADH-quinone oxidoreductase subunit E: DTQ70_10995; NADH-quinone oxidoreductase subunit F: nuoF (DTQ70_11000); NADH-quinone oxidoreductase subunit G: DTQ70_11005; NADH-quinone oxidoreductase subunit H: DTQ70_03150, DTQ70_11010; NADH-quinone oxidoreductase subunit I: DTQ70_11015; NADH-quinone oxidoreductase subunit J: DTQ70_10955, DTQ70_11020; NADH-quinone oxidoreductase subunit K: DTQ70_21620; NADH-quinone oxidoreductase subunit L: DTQ70_12170, DTQ70_17960, DTQ70_21625; NADH-quinone oxidoreductase subunit M: DTQ70_12175, DTQ70_21630; NADH-quinone oxidoreductase subunit N: DTQ70_21635, DTQ70_25340; NAD(P)H-quinone oxidoreductase subunit 4L: DTQ70_16560.
  D-Ribose 5-phosphate <=> 5-Phospho-alpha-D-ribose 1-diphosphate. ATP + D-Ribose 5-phosphate <=> AMP + 5-Phospho-alpha-D-ribose 1-diphosphate (R01049, EC 2.7.6.1). Catalysed by ribose-phosphate pyrophosphokinase: DTQ70_00330, DTQ70_21820.
  Thiosulfate <=> Sulfate. Thiosulfate + 5 H2O + 8 Ferricytochrome c <=> 2 Sulfate + 8 Ferrocytochrome c + 10 H+ (R10151). Catalysed by S-sulfosulfanyl-L-cysteine sulfohydrolase: DTQ70_15615; sulfane dehydrogenase subunit SoxC: soxC (DTQ70_12505); S-disulfanyl-L-cysteine oxidoreductase SoxD: DTQ70_12500.
  Plastoquinol + Oxidized plastocyanin => Plastoquinone + Reduced plastocyanin. Plastoquinol + 2 Oxidized plastocyanin + 2 H+ <=> Plastoquinone + 2 Reduced plastocyanin + 4 H+ (R03817, EC 7.1.1.6). Catalysed by cytochrome b6-f complex iron-sulfur subunit: DTQ70_12140, DTQ70_21720.
  Hydrogen sulfide <=> Sulfur. Hydrogen sulfide + 2 Ferricytochrome c <=> Sulfur + 2 Ferrocytochrome c + 2 H+ (R09499, EC 1.8.2.3). Catalysed by sulfide dehydrogenase [flavocytochrome c] flavoprotein chain: DTQ70_05870; cytochrome subunit of sulfide dehydrogenase: DTQ70_05875.
  2-Oxoadipate <=> Glutaryl-CoA. 2-Oxoadipate + CoA + NAD+ <=> Glutaryl-CoA + CO2 + NADH + H+ (R01933, EC 1.2.1.-). Catalysed by dihydrolipoyl dehydrogenase: lpdA; 2-oxoglutarate dehydrogenase E2 component (dihydrolipoamide succinyltransferase): DTQ70_07530, DTQ70_18800.
  Malonyl-[acyl-carrier protein] + Hexadecanoyl-[acp] <=> 3-Oxostearoyl-[acp]. Hexadecanoyl-[acp] + Malonyl-[acyl-carrier protein] <=> 3-Oxostearoyl-[acp] + Acyl-carrier protein + CO2 (R07762, EC 2.3.1.179). Catalysed by 3-oxoacyl-[acyl-carrier-protein] synthase II: fabF.
  3-Oxostearoyl-[acp] <=> (3R)-3-Hydroxyoctadecanoyl-[acyl-carrier protein]. 3-Oxostearoyl-[acp] + NADPH + H+ <=> (3R)-3-Hydroxyoctadecanoyl-[acyl-carrier protein] + NADP+ (R07763, EC 1.1.1.100). Catalysed by 3-oxoacyl-[acyl-carrier protein] reductase: DTQ70_06250, fabG, DTQ70_21865.
